AGORA2 Salmonella enterica subsp enterica serovar Enteritidis str 648901 16 16: Glutamate metabolism
Organism: Salmonella enterica subsp enterica serovar Enteritidis str 648901 16 16
11 reactions and 17 genes.

1. D-Glutamate hydro-lyase (cyclizing) (GLUHL)
   D-Glutamate ⇌ 5-Oxo-D-proline + H2O  (cytosol)
   Genes: SEEE1616_RS39410

2. glutamate racemase (GLUR), EC 5.1.1.3
   D-Glutamate ⇌ L-glutamate  (cytosol)
   Genes: 984234.3.412.peg

3. L-Alanine Transaminase (ALATA_L), EC 2.6.1.2
   2-Oxoglutarate + L-alanine ⇌ L-glutamate + Pyruvate  (cytosol)
   Genes: 984234.3.528.peg

4. ATP:L-glutamate 1-phosphotransferase (G1PT)
   ATP + L-glutamate + H+ ⇌ ADP + L-Glutamyl 1-phosphate  (cytosol)
   Genes: WP_000111274.1 or SEEE1616_RS36620

5. Glutamine Synthetase (GLNS), EC 6.3.1.2
   ATP + L-glutamate + Ammonium → ADP + L-glutamine + H+ + phosphate  (cytosol)
   Genes: 984234.3.1772_18.peg

6. glutaminase (GLUN), EC 1.4.1.13, 1.4.7.1, 3.5.1.2, 3.5.1.38, 4.3.3.6, 6.3.4.2, 6.3.5.2, 6.3.5.4, 6.3.5.5
   L-glutamine + H2O → L-glutamate + Ammonium  (cytosol)
   Genes: 984234.3.532.peg

7. Glutamate Decarboxylase (GLUDC), EC 4.1.1.15
   L-glutamate + H+ → 4-Aminobutanoate + CO2  (cytosol)
   Genes: WP_000978691.1 or WP_001278580.1

8. 4-aminobutyrate transaminase (ABTA), EC 2.6.1.19
   4-Aminobutanoate + 2-Oxoglutarate → L-glutamate + Succinic semialdehyde  (cytosol)
   Genes: SEEE1616_RS38960

9. L-Glutamate:NADP+ oxidoreductase (transaminating) (GLUOX), EC 1.4.1.13
   2 L-glutamate + NADP+ ⇌ 2-Oxoglutarate + L-glutamine + H+ + NADPH  (cytosol)
   Genes: SEEE1616_RS41760 and (SEEE1616_RS39355 or SEEE1616_RS41755 or SEEE1616_RS46655)

10. glutamate synthase (NADH2) (GLUSx), EC 1.4.1.13
   2-Oxoglutarate + L-glutamine + H+ + NADH → 2 L-glutamate + NAD+  (cytosol)
   Genes: 984234.3.3570_2.peg or 984234.3.3571_1.peg or 984234.3.4662_2.peg

11. 1-pyrroline-5-carboxylate dehydrogenase (P5CD), EC 1.5.1.12
   1-Pyrroline-5-carboxylate + 2 H2O + NAD+ → L-glutamate + H+ + NADH  (cytosol)

Genes: SEEE1616_RS38960, 984234.3.528.peg, WP_000111274.1, SEEE1616_RS36620, 984234.3.1772_18.peg, WP_000978691.1, WP_001278580.1, SEEE1616_RS39410, 984234.3.532.peg, SEEE1616_RS41760, SEEE1616_RS39355, SEEE1616_RS41755, SEEE1616_RS46655, 984234.3.412.peg, 984234.3.3570_2.peg, 984234.3.3571_1.peg, 984234.3.4662_2.peg